ethylene biosynthesis III (microbes) in an organism or community that the file does not name
Subsystem of BV (cumbof/muODE), a genome-scale metabolic model of an organism or community that the file does not name. It holds 3 reactions and 2 genes.

1. Fe2+:NAD+ oxidoreductase (rxn00068_c0), EC 1.16.1.7
   NADH + 2 fe3 -> H+ + NAD + 2 Fe2+  (cytosol)

2. Superoxide:superoxide oxidoreductase (rxn00206_c0), EC 1.15.1.1
   2 H+ + 2 O2- -> O2 + H2O2  (cytosol)
   Genes: CP000139_1_3568

3. L-methionine:2-oxo-acid aminotransferase (rxn14382_c0), EC 2.6.1.88
   L-Methionine + 2-Oxo acid <-> H+ + 4-methylthio 2-oxobutyrate + L-Amino acid  (cytosol)
   Genes: CP000139_1_2082